Methane metabolism - Staphylococcus aureus 04-02981 (MRSA)
KEGG pathway suy00680
Organism: Staphylococcus aureus 04-02981 (MRSA) (Prokaryotes > Bacteria > Bacilli > Staphylococcus)
Derived from the reference map by orthology, which does not show that the pathway is active here.
Class: Metabolism > Energy metabolism

Methane is metabolized principally by methanotrophs and methanogens in the global carbon cycle. Methanotrophs consume methane as the only source of carbon, while methanogens produce methane as a metabolic byproduct. Methylotrophs, which are microorganisms that can obtain energy for growth by oxidizing one-carbon compounds, such as methanol and methane, are situated between methanotrophs and methanogens. Methanogens can obtain energy for growth by converting a limited number of substrates to methane under anaerobic conditions. Three types of methanogenic pathways are known: CO2 to methane, methanol to methane, and acetate to methane. Methanogens use 2-mercaptoethanesulfonate (CoM; coenzyme M) as the terminal methyl carrier in methanogenesis and have four enzymes for CoM biosynthesis. Coenzyme B-Coenzyme M heterodisulfide reductase (Hdr), requiring for the final reaction steps of methanogenic pathway, is divided into two types: cytoplasmic HdrABC in most methanogens and membrane-bound HdrED in Methanosarcina species. In methanotrophs and methyltrophs methane is oxidized to form formaldehyde, which is at the diverging point for further oxidation to CO2 for energy source and assimilation for biosynthesis. There are three pathways that convert formaldehyde to C2 or C3 compounds: serine pathway, ribulose monophosphate pathway, and xylulose monophosphate pathway. The first two pathways are found in prokaryotes and the third is found in yeast. As a special case of methylotrophs, various amines can be used as carbon sources in trimethylamine metabolism.

Formaldehyde assimilation, ribulose monophosphate pathway (module M00345, complete in this genome):
1. D-Ribulose 5-phosphate + Formaldehyde <=> D-arabino-Hex-3-ulose 6-phosphate (R05338, EC 4.1.2.43). Catalysed by 3-hexulose-6-phosphate synthase: SA2981_0547.
2. D-arabino-Hex-3-ulose 6-phosphate <=> D-Fructose 6-phosphate (R05339, EC 5.3.1.27). Catalysed by 6-phospho-3-hexuloisomerase: SA2981_0548.
3. D-Fructose 6-phosphate => D-Fructose 1,6-bisphosphate. ATP + D-Fructose 6-phosphate <=> ADP + D-Fructose 1,6-bisphosphate (R00756, EC 2.7.1.11). Catalysed by 6-phosphofructokinase 1: pfk (SA2981_1657).
4. D-Fructose 1,6-bisphosphate <=> D-Glyceraldehyde 3-phosphate. D-Fructose 1,6-bisphosphate <=> Glycerone phosphate + D-Glyceraldehyde 3-phosphate (R01068, EC 4.1.2.13). Catalysed by fructose-bisphosphate aldolase, class I: SA2981_2544; fructose-bisphosphate aldolase, class II: fbaA (SA2981_2065).

Further reactions:
- Glycine => L-Serine. 5,10-Methylenetetrahydrofolate + Glycine + H2O <=> Tetrahydrofolate + L-Serine (R00945, EC 2.1.2.1). Catalysed by glycine hydroxymethyltransferase: glyA (SA2981_2053).
- 2-Phospho-D-glycerate <=> Phosphoenolpyruvate. 2-Phospho-D-glycerate <=> Phosphoenolpyruvate + H2O (R00658, EC 4.2.1.11). Catalysed by enolase 1/2/3: eno (SA2981_0754).
- Acetate <=> Acetyl phosphate. ATP + Acetate <=> ADP + Acetyl phosphate (R00315, EC 2.7.2.1). Catalysed by acetate kinase: ackA (SA2981_1669).
- Acetyl phosphate <=> Acetyl-CoA. Acetyl-CoA + Orthophosphate <=> CoA + Acetyl phosphate (R00230, EC 2.3.1.8). Catalysed by phosphate acetyltransferase: pta (SA2981_0565).
- Acetate <=> Acetyl-CoA. ATP + Acetate + CoA <=> AMP + Diphosphate + Acetyl-CoA (R00235, EC 6.2.1.1). Catalysed by acetyl-CoA synthetase: acsA (SA2981_1691), SA2981_2547.
- D-Fructose 1,6-bisphosphate => D-Fructose 6-phosphate. D-Fructose 1,6-bisphosphate + H2O <=> D-Fructose 6-phosphate + Orthophosphate (R00762, EC 3.1.3.11). Catalysed by fructose-1,6-bisphosphatase III: fbp (SA2981_2452).
- 3-Phospho-D-glycerate => 3-Phosphonooxypyruvate. 3-Phospho-D-glycerate + NAD+ <=> 3-Phosphonooxypyruvate + NADH + H+ (R01513, EC 1.1.1.95). Catalysed by D-3-phosphoglycerate dehydrogenase / 2-oxoglutarate reductase: serA (SA2981_1682).
- L-Serine => 5,10-Methylenetetrahydromethanopterin. L-Serine + 5,6,7,8-Tetrahydromethanopterin <=> 5,10-Methylenetetrahydromethanopterin + Glycine + H2O (R09099, EC 2.1.2.1). Catalysed by glycine hydroxymethyltransferase: glyA.
- 2-Phospho-D-glycerate <=> 3-Phospho-D-glycerate (R01518, EC 5.4.2.11, 5.4.2.12). Catalysed by 2,3-bisphosphoglycerate-dependent phosphoglycerate mutase: SA2981_0375, pgm (SA2981_2353); 2,3-bisphosphoglycerate-independent phosphoglycerate mutase: pgm (SA2981_0753).
- Formate => CO2. Formate + NAD+ <=> H+ + CO2 + NADH (R00519, EC 1.17.1.9). Catalysed by formate dehydrogenase: fdh (SA2981_0178); formate dehydrogenase major subunit: SA2981_2248.

Modules complete in this genome:
- Formaldehyde assimilation, ribulose monophosphate pathway (M00345)
